Pyrimidine metabolism in an organism or community that the file does not name
Subsystem of SRR9222120.asm1 (Gibbons-Lab/2021_microbiome_course_data), a genome-scale metabolic model of an organism or community that the file does not name. It holds 7 reactions and 7 genes.
The model file names no subsystems; reactions are grouped by the subsystem or pathway that their identifiers have in BiGG, VMH, KEGG or MetaCyc, so a group may be only a fragment of its pathway.

1. DCMP deaminase (DCMPDA), EC 3.5.4.12
   DCMP + H2O + H+ -> DUMP + Ammonium  (cytosol)
   Genes: k141_129_33 or k141_65_68 or k141_73_83

2. Pyrimidine-nucleoside phosphorylase (cytosine) (PYNP1), EC 2.4.2.2
   Cytosine + Alpha-D-Ribose 1-phosphate <-> Cytidine + Phosphate  (cytosol)
   Genes: k141_144_79

3. ITP:cytidine 5'-phosphotransferase (ITCY), EC 2.7.1.48
   Cytidine + ITP -> CMP + H+ + IDP  (cytosol)
   Genes: k141_86_28

4. Pyruvate kinase(5) (PYK5), EC 2.7.1.40
   H+ + IDP + Phosphoenolpyruvate -> ITP + Pyruvate  (cytosol)
   Genes: k141_146_48

5. Uridine kinase (ITP:Uridine) (URIK3), EC 2.7.1.48
   ITP + Uridine -> H+ + IDP + UMP  (cytosol)
   Genes: k141_86_28

6. RNTR3_2
   CTP + Reduced FMN -> DCTP + FMN C17H19N4O9P + H2O  (cytosol)
   Genes: k141_85_22

7. RNTR4_2
   Reduced FMN + UTP -> DUTP + FMN C17H19N4O9P + H2O  (cytosol)
   Genes: k141_85_22

Genes: k141_129_33, k141_65_68, k141_73_83, k141_86_28, k141_146_48, k141_144_79, k141_85_22